Cardiolipin Biosynthesis CL(a-13:0/i-22:0/i-16:0/i-16:0) (SMP0048667, PW049574)

Organism: Homo sapiens
Category: Disease

Summary:
Cardiolipin (CL) is an important component of the inner mitochondrial membrane where it constitutes about 20% of the total lipid composition. It is essential for the optimal function of numerous enzymes that are involved in mitochondrial energy metabolism. (Wikipedia) Cardiolipin biosynthesis occurs mainly in the mitochondria, but there also exists an alternative synthesis route for CDP-diacylglycerol that takes place in the endoplasmic reticulum. This second route may supplement this pathway. All membrane-localized enzymes are coloured dark green in the image. First, dihydroxyacetone phosphate (or glycerone phosphate) from glycolysis is used by the cytosolic enzyme glycerol-3-phosphate dehydrogenase [NAD(+)] to synthesize sn-glycerol 3-phosphate. Second, the mitochondrial outer membrane enzyme glycerol-3-phosphate acyltransferase esterifies an acyl-group to the sn-1 position of sn-glycerol 3-phosphate to form 1-acyl-sn-glycerol 3-phosphate (lysophosphatidic acid or LPA). Third, the enzyme 1-acyl-sn-glycerol-3-phosphate acyltransferase converts LPA into phosphatidic acid (PA or 1,2-diacyl-sn-glycerol 3-phosphate) by esterifying an acyl-group to the sn-2 position of the glycerol backbone. PA is then transferred to the inner mitochondrial membrane to continue cardiolipin synthesis. Fourth, magnesium-dependent phosphatidate cytidylyltransferase catalyzes the conversion of PA into CDP-diacylglycerol. Fifth, CDP-diacylglycerol--glycerol-3-phosphate 3-phosphatidyltransferase synthesizes phosphatidylglycerophosphate (PGP). Sixth, phosphatidylglycerophosphatase and protein-tyrosine phosphatase dephosphorylates PGP to form phosphatidylglycerol (PG). Last, cardiolipin synthase catalyzes the synthesis of cardiolipin by transferring a phosphatidyl group from a second CDP-diacylglycerol to PG. It requires a divalent metal cation cofactor. Newly synthesized cardiolipins undergo remodeling, a process carried out by the enzyme tafazzin. A mutated tafazzin gene disrupts this post-synthetic remodeling and causes Barth syndrome (BTHS), an X-linked human disease (PMID: 16973164). BTHS patients seem to lack acyl specificity and consequently, many potential cardiolipin species can exist (PMID: 16226238).

Steps:
1. NADH + Dihydroxyacetone phosphate + Hydrogen Ion => NAD + Glycerol 3-phosphate; catalysed by Glycerol-3-phosphate dehydrogenase [NAD(+)], cytoplasmic (GPD1)
2. Anteisotridecanoyl-CoA + Glycerol 3-phosphate => Coenzyme A + LPA(a-13:0/0:0); catalysed by Glycerol-3-phosphate acyltransferase 1, mitochondrial (GPAM)
3. LPA(a-13:0/0:0) + Isodocosanoyl-CoA => Coenzyme A + PA(a-13:0/i-22:0); catalysed by 1-acyl-sn-glycerol-3-phosphate acyltransferase epsilon (AGPAT5)
4. Cytidine triphosphate + PA(a-13:0/i-22:0) => CDP-DG(a-13:0/i-22:0) + Pyrophosphate; catalysed by Phosphatidate cytidylyltransferase 2 (CDS2); EC 2.7.7.41
5. CDP-DG(a-13:0/i-22:0) + Glycerol 3-phosphate => PGP(a-13:0/i-22:0) + Cytidine monophosphate; catalysed by CDP-diacylglycerol--glycerol-3-phosphate 3-phosphatidyltransferase, mitochondrial (PGS1); EC 2.7.8.5
6. PGP(a-13:0/i-22:0) + Water => PG(a-13:0/i-22:0) + Phosphate; catalysed by Phosphatidylglycerophosphatase and protein-tyrosine phosphatase 1 (PTPMT1)
7. CDP-DG(i-16:0/i-16:0) + PG(a-13:0/i-22:0) => Cytidine monophosphate + CL(a-13:0/i-22:0/i-16:0/i-16:0); catalysed by Cardiolipin synthase (CRLS1)

Linked pathways:
Glycolysis via Dihydroxyacetone phosphate

Proteins:
Phosphatidate cytidylyltransferase 2 (CDS2, O95674); Cardiolipin synthase (CRLS1, Q9UJA2); CDP-diacylglycerol--glycerol-3-phosphate 3-phosphatidyltransferase, mitochondrial (PGS1, Q32NB8); Glycerol-3-phosphate acyltransferase 1, mitochondrial (GPAM, Q9HCL2); Glycerol-3-phosphate dehydrogenase [NAD(+)], cytoplasmic (GPD1, P21695); Phosphatidylglycerophosphatase and protein-tyrosine phosphatase 1 (PTPMT1, Q8WUK0); 1-acyl-sn-glycerol-3-phosphate acyltransferase epsilon (AGPAT5, Q9NUQ2)

Metabolites:
Anteisotridecanoyl-CoA; CDP-DG(a-13:0/i-22:0); CDP-DG(i-16:0/i-16:0); CL(a-13:0/i-22:0/i-16:0/i-16:0); Coenzyme A; Cytidine monophosphate; Cytidine triphosphate; Dihydroxyacetone phosphate; Glycerol 3-phosphate; Hydrogen Ion; Isodocosanoyl-CoA; LPA(a-13:0/0:0); NAD; NADH; PA(a-13:0/i-22:0); PG(a-13:0/i-22:0); PGP(a-13:0/i-22:0); Phosphate; Pyrophosphate; Water

References:
PMID 16678169, PMID 21173190, PMID 22409430, PMID 18238778, PMID 16460752, PMID 24549054, PMID 7772607, PMID 14702039, PMID 17974005